Model Exported from COBRA Toolbox (emilpaulitz/PCM): MetaCyc:thiazole component of thiamine diphosphate biosynthesis III
Organism: an organism or community that the file does not name
4 reactions and 1 gene.

reaction | equation | compartment | EC | gene rule | PMID
NAD+:glycine ADP-D-ribosyltransferase (dehydroalanine-producing) | Glycine + H+, proton + [Protein]-L-cysteine + NAD+ + 1.22095 prot_Q38814 => 3 H2O, water + Nicotinamide + ADP-5-ethyl-4-methylthiazole-2-carboxylate + [Protein]-dehydroalanine | chloroplast | 2.4.2.60 | At5g54770 | -
R10711 | H2O, water + ADP-5-ethyl-4-methylthiazole-2-carboxylate + 1.21148 prot_Q38814 => Adenosine 5-monophosphate + 2 H+, proton + 2-(2-Carboxy-4-methylthiazol-5-yl)ethyl phosphate | chloroplast | - | At5g54770 | -
(reversible) | Adenosine 5-monophosphate + 2 H+, proton + 2-(2-Carboxy-4-methylthiazol-5-yl)ethyl phosphate + 0.730471 prot_Q38814 => H2O, water + ADP-5-ethyl-4-methylthiazole-2-carboxylate | chloroplast | - | At5g54770 | -
unknown reaction; added to make thiamine phostphate biosynthesis possible | H+, proton + [Protein]-dehydroalanine + Hydrosulfide + 0.447034 prot_standard => [Protein]-L-cysteine | chloroplast | - | - | -